Xylene degradation in Burkholderia cenocepacia (strain AU 1054)
Subsystem of Path2Models BMID000000141218, a genome-scale metabolic model of Burkholderia cenocepacia (strain AU 1054). It holds 21 reactions and 33 genes.
The model assigns no subsystems; reactions are grouped by the KEGG pathway of their KEGG reaction, so a group may be only a fragment of its pathway. Arrows are two-way because the pipeline did not curate directions.

1. 2-Hydroxy-5-methyl-cis,cis-muconate 2-Oxo-5-methyl-cis-muconate isomerase, EC 5.3.2.-
   2-Hydroxy-5-methyl-cis,cis-muconate <-> 5-methyl-2-oxo-3-hexene-1,6-dioate  (intracellular)
   Genes: Bcen_3686 or Bcen_4901

2. R05297, EC 4.2.1.132, 4.2.1.80
   2-Hydroxy-cis-hex-2,4-dienoate + H2O <-> 4-hydroxy-2-oxohexanoate  (intracellular)
   Genes: MetaCyc_GHKX_4205_MONOMER

3. R05298, EC 4.1.3.-, 4.1.3.39
   pyruvate + propanal <-> 4-hydroxy-2-oxohexanoate  (intracellular)

4. R02601, EC 4.2.1.-, 4.2.1.80
   H2O + 2-Hydroxy-2,4-pentadienoate <-> 4-hydroxy-2-oxopentanoate  (intracellular)
   Genes: MetaCyc_GHKX_1476_MONOMER

5. 4-hydroxy-2-oxopentanoate pyruvate-lyase (acetaldehyde-forming), EC 4.1.3.39
   pyruvate + acetaldehyde <-> 4-hydroxy-2-oxopentanoate  (intracellular)
   Genes: MetaCyc_GHKX_4204_MONOMER

6. R05290, EC 1.14.12.-, 1.14.12.10
   H(+) + NADH(2-) + p-toluate + dioxygen <-> cis-1,2-dihydroxy-4-methylcyclohexa-3,5-diene-1-carboxylate + NAD(+)  (intracellular)
   Genes: Bcen_1304 or Bcen_1305 or Bcen_1306

7. R05291, EC 1.14.12.-
   H(+) + p-toluate + dioxygen + NADPH <-> cis-1,2-dihydroxy-4-methylcyclohexa-3,5-diene-1-carboxylate + NADP(+)  (intracellular)
   Genes: Bcen_1304 or Bcen_1305 or Bcen_1306

8. cis-1,2-Dihydroxy-4-methylcyclohexa-3,5-diene-1-carboxylate:NAD+ oxidoreductase (decarboxylating), EC 1.3.1.67
   H(+) + NADH(2-) + CO(2) + 4-methylcatechol <-> H(+) + cis-1,2-dihydroxy-4-methylcyclohexa-3,5-diene-1-carboxylate + NAD(+)  (intracellular)
   Genes: Bcen_1303

9. cis-1,2-Dihydroxy-4-methylcyclohexa-3,5-diene-1-carboxylate:NADP+ oxidoreductase (decarboxylating), EC 1.3.1.67
   CO(2) + NADPH + 4-methylcatechol <-> cis-1,2-dihydroxy-4-methylcyclohexa-3,5-diene-1-carboxylate + NADP(+)  (intracellular)
   Genes: Bcen_1303

10. R05664, EC 1.2.1.28, 1.2.1.7
   H2O + m-tolualdehyde + NADP(+) <-> H(+) + H(+) + m-toluate + NADPH  (intracellular)
   Genes: Bcen_1311 or Bcen_1971

11. R05665, EC 1.14.12.-, 1.14.12.10
   H(+) + NADH(2-) + dioxygen + m-toluate <-> NAD(+) + 1,2-Dihydroxy-3-methylcyclohexa-3,5-dienecarboxylate  (intracellular)
   Genes: Bcen_1304 or Bcen_1305 or Bcen_1306

12. 1,6-dihydroxy-5-methylcyclohexa-2,4-dienecarboxylate:NAD+ oxidoreductase (decarboxylating), EC 1.3.1.-
   H(+) + NAD(+) + 1,2-Dihydroxy-3-methylcyclohexa-3,5-dienecarboxylate <-> H(+) + NADH(2-) + 3-methylcatechol + CO(2)  (intracellular)
   Genes: Bcen_1303

13. 1,2-Dihydroxy-6-methylcyclohexa-3,5-dienecarboxylate:NAD+ oxidoreductase (decarboxylating), EC 1.3.1.68
   1,6-dihydroxy-2-methylcyclohexa-2,4-diene-1-carboxylate + NAD(+) <-> NADH(2-) + 3-methylcatechol + CO(2)  (intracellular)
   Genes: Bcen_1303

14. R05428, EC 1.14.12.-
   H(+) + NADH(2-) + dioxygen + o-toluate <-> 1,6-dihydroxy-2-methylcyclohexa-2,4-diene-1-carboxylate + NAD(+)  (intracellular)
   Genes: Bcen_1304 or Bcen_1305 or Bcen_1306

15. 4-Methylbenzyl alcohol:NAD+ oxidoreductase, EC 1.1.1.90
   H(+) + NADH(2-) + p-tolualdehyde <-> 4-methylbenzyl alcohol + NAD(+)  (intracellular)
   Genes: Bcen_1312

16. R05347, EC 1.1.1.90
   H(+) + NADH(2-) + m-tolualdehyde <-> 3-methylbenzyl alcohol + NAD(+)  (intracellular)
   Genes: Bcen_1312

17. R05348, EC 1.1.1.90
   H(+) + NADH(2-) + o-tolualdehyde <-> 2-Methylbenzyl alcohol + NAD(+)  (intracellular)
   Genes: Bcen_1312

18. R05247, EC 1.13.11.-, 1.14.12.-
   H(+) + NADH(2-) + dioxygen + p-cumate <-> cis-5,6-dihydroxy-4-isopropylcyclohexa-1,3-dienecarboxylate + NAD(+)  (intracellular)
   Genes: Bcen_2069 or Bcen_2070 or Bcen_3656 or Bcen_3668 or Bcen_4585 or Bcen_4586

19. acetaldehyde:NAD+ oxidoreductase (CoA-acetylating), EC 1.2.1.10
   H(+) + NADH(2-) + acetyl-CoA(4-) <-> CoA + acetaldehyde + NAD(+)  (intracellular)
   Genes: MetaCyc_GHKX_5755_MONOMER or MetaCyc_GHKX_5808_MONOMER or MetaCyc_GHKX_6419_MONOMER or MetaCyc_GHKX_6534_MONOMER or MetaCyc_GHKX_6577_MONOMER or MetaCyc_GHKX_6583_MONOMER or MetaCyc_GHKX_3114_MONOMER or MetaCyc_GHKX_3141_MONOMER or MetaCyc_GHKX_3171_MONOMER or MetaCyc_GHKX_4303_MONOMER or MetaCyc_GHKX_4655_MONOMER or MetaCyc_GHKX_5301_MONOMER or MetaCyc_GHKX_2016_MONOMER or MetaCyc_GHKX_2505_MONOMER or MetaCyc_GHKX_2577_MONOMER

20. R05663, EC 1.2.1.28, 1.2.1.7
   H2O + NADP(+) + o-tolualdehyde <-> H(+) + H(+) + NADPH + o-toluate  (intracellular)
   Genes: Bcen_1311 or Bcen_1971

21. p-Methylbenzaldehyde:NADP+ oxidoreductase, EC 1.2.1.28, 1.2.1.7
   H2O + p-tolualdehyde + NADP(+) <-> H(+) + H(+) + p-toluate + NADPH  (intracellular)
   Genes: Bcen_1311 or Bcen_1971